KBase model GCF_001314325.1: genome-scale metabolic model of Sphingopyxis macrogoltabida

The model has 1135 reactions, 1050 metabolites and 939 genes. Metabolites by compartment: cytosol 972, extracellular space 78.
The model file names no subsystems; reactions are grouped by the subsystem or pathway that their identifiers have in BiGG, VMH, KEGG or MetaCyc, so a group may be only a fragment of its pathway.

Subsystems (reactions, genes):
- Reactions with no subsystem: 203, 324
- Glycerophospholipid metabolism: 91, 19
- Exchange and demand reactions: 80, 0
- Transport: 45, 32
- Purine metabolism: 35, 29
- Pyrimidine metabolism: 31, 33
- Arginine and proline metabolism: 30, 41
- Fatty acid biosynthesis: 29, 81
- Transport, Inner Membrane: 27, 12
- Valine, leucine and isoleucine degradation: 26, 67
- Glycine, serine and threonine metabolism: 25, 38
- Porphyrin and chlorophyll metabolism: 21, 13
- Cysteine and methionine metabolism: 19, 21
- Phenylalanine, tyrosine and tryptophan biosynthesis: 19, 17
- Glycolysis / Gluconeogenesis: 18, 42
- Fatty acid elongation: 18, 51
- Lipopolysaccharide biosynthesis: 18, 0
- Ubiquinone and other terpenoid-quinone biosynthesis: 16, 16
- Histidine metabolism: 16, 30
- Glyoxylate and dicarboxylate metabolism: 15, 30
- Alanine, aspartate and glutamate metabolism: 15, 29
- Folate biosynthesis: 13, 10
- Terpenoid backbone biosynthesis: 12, 6
- Nicotinate and nicotinamide metabolism: 12, 11
- Oxidative Phosphorylation: 11, 20
- Citrate cycle (TCA cycle): 11, 10
- Pantothenate and CoA biosynthesis: 11, 8
- Pyruvate metabolism: 11, 18
- Lysine biosynthesis: 10, 8
- Pentose phosphate pathway: 10, 10
- Lipopolysaccharide Biosynthesis / Recycling: 10, 0
- Riboflavin metabolism: 9, 6
- Valine, leucine and isoleucine biosynthesis: 9, 12
- Vitamin B6 metabolism: 8, 7
- Amino sugar and nucleotide sugar metabolism: 8, 10
- Peptidoglycan biosynthesis: 7, 4
- Inorganic Ion Transport and Metabolism: 7, 11
- Phenylalanine metabolism: 7, 17
- Propanoate metabolism: 7, 7
- One carbon pool by folate: 7, 6
- Fatty Acid Degradation: 7, 62
- Streptomycin biosynthesis: 7, 5
- Benzoate degradation: 6, 8
- Tryptophan metabolism: 6, 6
- Glutathione metabolism: 5, 19
- beta-Alanine metabolism: 5, 50
- Thiamine metabolism: 5, 4
- Inositol phosphate metabolism: 5, 5
- Cofactor and Prosthetic Group Biosynthesis: 4, 7
- Tyrosine metabolism: 4, 2
- Synthesis and degradation of ketone bodies: 4, 9
- Pentose and glucuronate interconversions: 4, 4
- Carotenoid biosynthesis: 3, 1
- Nitrogen metabolism: 3, 4
- Transport, Vacuolar: 3, 2
- Sulfur metabolism: 3, 3
- Starch and sucrose metabolism: 3, 3
- D-Glutamine and D-glutamate metabolism: 3, 4
- Biotin metabolism: 3, 3
- Glycerolipid metabolism: 3, 20
- Cysteine Metabolism: 2, 6
- glycerol-3-phosphate to cytochrome bo oxidase electron transfer: 2, 1
- Methane metabolism: 2, 2
- Transport, Outer Membrane Porin: 2, 3
- Carbon fixation in photosynthetic organisms: 2, 2
- Aminobenzoate degradation: 2, 4
- Butanoate metabolism: 2, 36
- superpathway of chorismate metabolism: 2, 1
- Lysine degradation: 2, 28
- Citric Acid Cycle: 2, 5
- Fructose and mannose metabolism: 2, 4
- adenosylcobalamin biosynthesis II (aerobic): 2, 3
- D-Alanine metabolism: 2, 2
- aerobic respiration I (cytochrome c): 2, 8
- long-chain fatty acid activation: 2, 34
- Valine, leucine, and isoleucine metabolism: 2, 7
- Lipid A-core biosynthesis (E. coli K-12): 2, 0
- Alternate Carbon Metabolism: 1, 1
- (aminomethyl)phosphonate degradation: 1, 1
- Purine and Pyrimidine Biosynthesis: 1, 1
- Transport, extracellular: 1, 1
- Cyanoamino acid metabolism: 1, 7
- superpathway of phospholipid biosynthesis I (bacteria): 1, 3
- Peptidoglycan Metabolism: 1, 1
- 1,3-propanediol biosynthesis (engineered): 1, 2
- superoxide radicals degradation: 1, 5
- choline-O-sulfate degradation: 1, 1
- Galactose metabolism: 1, 4
- Oxidoreduction of electron transfer metabolites: 1, 14
- rubber biosynthesis: 1, 1
- Alanine and Aspartate Metabolism: 1, 3
- Lipids: 1, 10
- formaldehyde oxidation II (glutathione-dependent): 1, 1
- ATP biosynthesis: 1, 6
- superpathway of methylglyoxal degradation: 1, 1
- acetoin degradation: 1, 2
- pyruvate fermentation to hexanol (engineered): 1, 10
- Taurine and hypotaurine metabolism: 1, 3
- Methionine and cysteine metabolism: 1, 1
- L-valine degradation I: 1, 1
- Central Metabolism: 1, 2
- Carbon fixation pathways in prokaryotes: 1, 5
- superpathway of cytosolic glycolysis (plants), pyruvate dehydrogenase and TCA cycle: 1, 3
- Styrene degradation: 1, 1
- Inositol Metabolism: 1, 1
- Nucleotide Metabolism: 1, 1
- superpathway of histidine, purine, and pyrimidine biosynthesis: 1, 1
- Respiration: 1, 1
- superpathway of purine nucleotides de novo biosynthesis II: 1, 1
- pentose phosphate pathway (oxidative branch) I: 1, 1
- Fatty acid activation: 1, 34
- superpathway of (Kdo)2-lipid A biosynthesis: 1, 0
- Fatty acid synthesis: 1, 0
- L-lysine biosynthesis I: 1, 0
- Teichoic acid biosynthesis: 1, 0

Biomass reaction GramNegativeBiomass auto biomass: 35.5403 H2O + 40.1102 ATP + 0.00309647 NAD + 0.00309647 NADP + 0.00309647 CoA + 0.00309647 FAD + 0.00309647 Pyridoxal phosphate + 0.00309647 S-Adenosyl-L-methionine + 0.219088 L-Glutamate + 0.00309647 Heme + 0.00309647 Mn2+ + 0.50987 Glycine + 0.00309647 Zn2+ + 0.427934 L-Alanine + 0.135407 GTP + 0.285438 L-Lysine + 0.200831 L-Aspartate + 0.00309647 GSH + 0.00309647 Sulfate + 0.246697 L-Arginine + 0.0841036 CTP + 0.219088 L-Glutamine + 0.179456 L-Serine + 0.00309647 TPP + 0.00309647 Cu2+ + 0.127801 L-Methionine + 0.0908319 UTP + 0.00309647 Ca2+ + 0.0472019 L-Tryptophan + 0.154519 L-Phenylalanine + 0.120677 L-Tyrosine + 0.0761465 L-Cysteine + 0.00309647 Tetrahydrofolate + 0.00309647 Cl- + 0.375389 L-Leucine + 0.0112448 dATP + 0.00309647 Putrescine + 0.0792636 L-Histidine + 0.184355 L-Proline + 0.200831 L-Asparagine + 0.00309647 Co2+ + 0.352233 L-Valine + 0.211073 L-Threonine + 0.00309647 Calomide + 0.00309647 10-Formyltetrahydrofolate + 0.00309647 K+ + 0.00309647 Riboflavin + 0.0207916 dGTP + 0.00309647 Mg + 0.00309647 Spermidine + 0.241799 L-Isoleucine + 0.00309647 5-Methyltetrahydrofolate + 0.0207916 dCTP + 0.0112448 TTP + 0.00309647 Siroheme + 0.0250106 Bactoprenyl diphosphate + 0.00309647 Fe2+ + 0.00309647 fe3 + 0.00309647 ACP + 0.00309647 2-Demethylmenaquinone 8 + 0.0250106 core oligosaccharide lipid A + 0.00309647 Menaquinone 8 + 0.010648 phosphatidylethanolamine dioctadecanoyl + 0.010648 Phosphatidylglycerol dioctadecanoyl + 0.00309647 Ubiquinone-8 + 0.0250106 Peptidoglycan polymer (n subunits) + 0.010648 Diisoheptadecanoylphosphatidylethanolamine + 0.010648 Dianteisoheptadecanoylphosphatidylethanolamine + 0.010648 Diisoheptadecanoylphosphatidylglycerol + 0.010648 Dianteisoheptadecanoylphosphatidylglycerol + 0.010648 Stearoylcardiolipin (B. subtilis) + 0.010648 Isoheptadecanoylcardiolipin (B. subtilis) + 0.010648 Anteisoheptadecanoylcardiolipin (B. subtilis) + Protein biosynthesis + DNA replication + RNA transcription => 40 ADP + 39.9969 Phosphate + 0.484591 PPi + 40 H+ + 0.00309647 Dimethylbenzimidazole + 0.00309647 Cobinamide + Biomass + 0.00309647 apo-ACP + 0.0250106 Peptidoglycan polymer (n-1 subunits)